One subsystem of Cecum.out.p_ctg.gfa.seq.fa.len.circular.fa.152 (ParkinsonLab/ChickenGIT_modeling), a genome-scale metabolic model of an organism or community that the file does not name: 19 reactions and 6 genes.

reaction | equation | compartment | EC | gene rule | PMID
Ethanol:NAD+ oxidoreductase | NAD + Ethanol <-> H+ + NADH + Acetaldehyde | cytosol | 1.1.1.1 | Cecum_out_p_ctg_gfa_seq_fa_len_circular__583896_581326 | -
propanoyl-CoA:phosphate propanoyltransferase | Phosphate + Propionyl-CoA <-> CoA + Propionyl phosphate | cytosol | 2.3.1.222 | Cecum_out_p_ctg_gfa_seq_fa_len_circular__264720_265724 | -
Glycerol:NAD+ oxidoreductase | NAD + Glycerol <-> H+ + NADH + D-Glyceraldehyde | cytosol | 1.1.1.1 | Cecum_out_p_ctg_gfa_seq_fa_len_circular__583896_581326 or Cecum_out_p_ctg_gfa_seq_fa_len_circular__980662_979580 | -
Retinol:NAD+ oxidoreductase | NAD + Retinol <-> H+ + NADH + Retinal | cytosol | 1.1.1.1 | Cecum_out_p_ctg_gfa_seq_fa_len_circular__583896_581326 | -
Propane-1,3-diol:NAD+ 1-oxidoreductase | H+ + NADH + Propanal <-> NAD + Optal | cytosol | 1.1.1.1 | Cecum_out_p_ctg_gfa_seq_fa_len_circular__1288627_1287488 or Cecum_out_p_ctg_gfa_seq_fa_len_circular__355526_356671 or Cecum_out_p_ctg_gfa_seq_fa_len_circular__583896_581326 | -
Phenylethylalcohol:NAD+ oxidoreductase | NAD + 2-phenylethanol <-> H+ + NADH + alpha-Tolualdehyde | cytosol | 1.1.1.1 | Cecum_out_p_ctg_gfa_seq_fa_len_circular__583896_581326 | -
ATP:branched-chain-fatty-acid 1-phosphotransferase | H+ + ATP + Isobutyrate <-> ADP + 2-Methylpropionyl phosphate | cytosol | 2.7.2.7, 2.7.2.1, 2.7.2.15, 2.7.2.14 | Cecum_out_p_ctg_gfa_seq_fa_len_circular__265800_266996 | -
4-Hydroxyphenylethanol:NAD+ oxidoreductase | NAD + Tyrosol <-> H+ + NADH + 4-Hydroxyphenylacetaldehyde | cytosol | 1.1.1.1 | Cecum_out_p_ctg_gfa_seq_fa_len_circular__583896_581326 | -
rxn03282 | NAD + 5beta-Cholestane-3alpha,7alpha,26-triol <-> H+ + NADH + 3alpha,7alpha-Dihydroxy-5beta-cholestan-26-al | cytosol | 1.1.1.1 | Cecum_out_p_ctg_gfa_seq_fa_len_circular__583896_581326 | -
3,4-Dihydroxyphenylethyleneglycol:NAD+ oxidoreductase | NAD + 3,4-Dihydroxyphenylethyleneglycol <-> H+ + NADH + 3,4-Dihydroxymandelaldehyde | cytosol | 1.1.1.1 | Cecum_out_p_ctg_gfa_seq_fa_len_circular__583896_581326 | -
3-Methylbutanol:NAD(P) oxidoreductase | NAD + Isoamyl alcohol <-> H+ + NADH + 3-Methylbutanal | cytosol | 1.1.1.1 | Cecum_out_p_ctg_gfa_seq_fa_len_circular__583896_581326 | -
1-hydroxymethylnaphthalene:NAD+ oxidoreductase | NAD + 1-Naphthalenemethanol <-> H+ + NADH + 1-Naphthaldehyde | cytosol | 1.1.1.1 | Cecum_out_p_ctg_gfa_seq_fa_len_circular__583896_581326 | -
(2-naphthyl)methanol:NAD+ oxidoreductase | NAD + (2-Naphthyl)methanol <-> H+ + NADH + 2-Naphthaldehyde | cytosol | 1.1.1.1 | Cecum_out_p_ctg_gfa_seq_fa_len_circular__583896_581326 | -
Trichloroethanol:NAD+ oxidoreductase | H+ + NADH + Chloral hydrate -> H2O + NAD + Trichloroethanol | cytosol | 1.1.1.1 | Cecum_out_p_ctg_gfa_seq_fa_len_circular__583896_581326 | -
alcophosphamide:NAD+ oxidoreductase | H+ + NADH + Aldophosphamide <-> NAD + Alcophosphamide | cytosol | 1.1.1.1 | Cecum_out_p_ctg_gfa_seq_fa_len_circular__583896_581326 | -
2-phenyl-1,3-propanediol monocarbamate:NAD+ oxidoreductase | NAD + 2-Phenyl-1,3-propanediol monocarbamate <-> H+ + NADH + 3-Carbamoyl-2-phenylpropionaldehyde | cytosol | 1.1.1.1 | Cecum_out_p_ctg_gfa_seq_fa_len_circular__583896_581326 | -
4-hydroxy-5-phenyltetrahydro-1,3-oxazin-2-one:NAD+ oxidoreductase | NAD + 4-Hydroxy-5-phenyltetrahydro-1,3-oxazin-2-one <-> H+ + NADH + 5-Phenyl-1,3-oxazinane-2,4-dione | cytosol | 1.1.1.1 | Cecum_out_p_ctg_gfa_seq_fa_len_circular__583896_581326 | -
trans-3-Chloro-2-propene-1-ol:NAD+ oxidoreductase | NAD + trans-3-Chloro-2-propene-1-ol <-> H+ + NADH + 3-Chloroallyl aldehyde | cytosol | 1.1.1.1 | Cecum_out_p_ctg_gfa_seq_fa_len_circular__583896_581326 | -
cis-3-Chloro-2-propene-1-ol:NAD+ oxidoreductase | NAD + cis-3-Chloro-2-propene-1-ol <-> H+ + NADH + cis-3-Chloroallyl aldehyde | cytosol | 1.1.1.1 | Cecum_out_p_ctg_gfa_seq_fa_len_circular__583896_581326 | -

Subsystem: (S)-propane-1,2-diol degradation